Pathway: Peroxisome - Salmonella enterica subsp. enterica serovar Paratyphi B
KEGG pathway spq04146
Organism: Salmonella enterica subsp. enterica serovar Paratyphi B (Prokaryotes > Bacteria > Enterobacteria > Salmonella)
The steps and any description are KEGG's general ones. This genome's genes are matched to them by orthology.
Class: Cellular Processes > Transport and catabolism

Peroxisomes are essential organelles that play a key role in redox signalling and lipid homeostasis. They contribute to many crucial metabolic processes such as fatty acid oxidation, biosynthesis of ether lipids and free radical detoxification. The biogenesis of peroxisomes starts with the early peroxins PEX3, PEX16 and PEX19 and proceeds via several steps. The import of membrane proteins into peroxisomes needs PEX19 for recognition, targeting and insertion via docking at PEX3. Matrix proteins in the cytosol are recognized by peroxisomal targeting signals (PTS) and transported to the docking complex at the peroxisomal membrane. Peroxisomes' deficiencies lead to severe and often fatal inherited peroxisomal disorders (PD). PDs are usually classified in two groups. The first group is disorders of peroxisome biogenesis which include Zellweger syndrome, and the second group is single peroxisomal enzyme deficiencies.

## Genes
SPAB_01397: hypothetical protein [K01897; EC 6.2.1.3]
SPAB_05156: hypothetical protein [K03426; EC 3.6.1.22]
SPAB_02276: hypothetical protein [K00031; EC 1.1.1.42]
SPAB_02022: hypothetical protein [K03781; EC 1.11.1.6]
SPAB_01881: hypothetical protein [K04565; EC 1.15.1.1]
SPAB_01891: hypothetical protein [K04564; EC 1.15.1.1]
SPAB_05025: hypothetical protein [K04564; EC 1.15.1.1]
